AGORA2 Enterococcus faecium 7430166 3: Citric acid cycle
Organism: Enterococcus faecium 7430166 3
7 reactions and 6 genes.

1. Malate Dehydrogenase (MDH), EC 1.1.1.299, 1.1.1.37
   L-malate + Nicotinamide adenine dinucleotide <=> proton + Nicotinamide adenine dinucleotide - reduced + Oxaloacetate  (cytosol)
   Genes: 1157424.3.1472_38.peg or 1157424.3.2432_38.peg

2. phosphoenolpyruvate carboxykinase (PPCKr), EC 4.1.1.49
   ATP + Oxaloacetate <=> ADP + Carbon dioxide + Phosphoenolpyruvate  (cytosol)
   Genes: SEO_RS14130

3. malic enzyme (NAD) (ME1), EC 1.1.1.38
   L-malate + Nicotinamide adenine dinucleotide => Carbon dioxide + Nicotinamide adenine dinucleotide - reduced + Pyruvate  (cytosol)
   Genes: SEO_RS13235

4. fumarate reductase (FRD2), EC 1.3.99.1
   Fumarate + Menaquinol 8 => Menaquinone 8 + Succinate  (cytosol)
   Genes: 1157424.3.2100_22.peg

5. succinate dehydrogenase (SUCD1), EC 1.3.5.2
   Flavin adenine dinucleotide oxidized + Succinate <=> Flavin adenine dinucleotide reduced + Fumarate  (cytosol)
   Genes: SEO_RS13385

6. fumarate reductase (FRD3), EC 1.3.99.1
   2-Demethylmenaquinol 8 + Fumarate => 2-Demethylmenaquinone 8 + Succinate  (cytosol)
   Genes: 1157424.3.2100_22.peg

7. fumarate reductase (FRD7), EC 1.3.99.1
   Fumarate + Ubiquinol-8 => Ubiquinone-8 + Succinate  (cytosol)